Serinicoccus-marinus (paromita98/RECONSTRUCTION-OF-GENOME-SCALE-METABOLIC-MODEL): pyrimidine deoxyribonucleotides de novo biosynthesis I
Organism: Serinicoccus marinus
35 reactions and 4 genes.

- H2O + ATP -> Phosphate + H+ + ADP in the cytosol. ATP phosphohydrolase (protein-secreting) (EC 7.1.2.2, 3.6.3.14), encoded by (NZ_CP043808_1_647474_649036 and NZ_CP043808_1_650103_651554) or NZ_CP043808_1_1488991_1490535. KEGG R00086; MetaNetX MNXR96131.
- H2O + NAD -> 2 H+ + AMP + Nicotinamide ribonucleotide in the cytosol. NAD+ phosphohydrolase (EC 3.6.1.22), no gene assigned. KEGG R00103; MetaNetX MNXR101861.
- ATP + 2'-Deoxy-5-hydroxymethylcytidine-5'-diphosphate <-> ADP + 2'-Deoxy-5-hydroxymethylcytidine-5'-triphosphate in the cytosol. ATP:2'-deoxy-5-hydroxymethylcytidine-5'-diphosphate phosphotransferase (EC 2.7.4.6), no gene assigned. KEGG R00139; MetaNetX MNXR106405.
- ATP + UDP <-> ADP + UTP in the cytosol. ATP:UDP phosphotransferase (EC 2.7.4.6), no gene assigned. KEGG R00156; MetaNetX MNXR101935.
- H2O + UTP -> PPi + 2 H+ + UMP in the cytosol. Uridine triphosphate pyrophosphohydrolase (EC 3.6.1.9, 3.6.1.19), no gene assigned. KEGG R00662; MetaNetX MNXR102055.
- H2O + FAD -> 2 H+ + AMP + FMN in the cytosol. FAD nucleotidohydrolase (EC 3.6.1.9, 3.6.1.19), no gene assigned. KEGG R00160; MetaNetX MNXR99209.
- H2O + UDP-glucose -> 2 H+ + UMP + Glucose-1-phosphate in the cytosol. UDP-glucose glucophosphohydrolase (EC 3.6.1.9, 3.6.1.19), no gene assigned. MetaNetX MNXR105070.
- ATP + GDP <-> ADP + GTP in the cytosol. ATP:GDP phosphotransferase (EC 2.7.4.6), no gene assigned. KEGG R00330; MetaNetX MNXR96119.
- ATP + NDP <-> ADP + NTP in the cytosol. ATP:nucleoside-diphosphate phosphotransferase (EC 2.7.4.6), no gene assigned. KEGG R00331; MetaNetX MNXR106478.
- H2O + GTP -> PPi + 2 H+ + GMP in the cytosol. GTP diphosphohydrolase (diphosphate-forming) (EC 3.6.1.9, 3.6.1.19), no gene assigned. KEGG R00426; MetaNetX MNXR102052.
- H2O + 3-phosphoadenylylsulfate -> 2 H+ + Adenosine 3-5-bisphosphate + Sulfate in the cytosol. 3'-phosphoadenylyl-sulfate sulfohydrolase (EC 3.6.1.9, 3.6.1.19), no gene assigned. KEGG R00507; MetaNetX MNXR102378.
- ATP + CDP <-> ADP + CTP in the cytosol. ATP:CDP phosphotransferase (EC 2.7.4.6), no gene assigned. KEGG R00570; MetaNetX MNXR101936.
- ATP + IDP <-> ADP + ITP in the cytosol. ATP:IDP phosphotransferase (EC 2.7.4.6), no gene assigned. KEGG R00722; MetaNetX MNXR101941.
- H2O + ITP -> PPi + 2 H+ + IMP in the cytosol. Inosine 5'-triphosphate pyrophosphohydrolase (EC 3.6.1.9, 3.6.1.19), no gene assigned. KEGG R00720; MetaNetX MNXR102056.
- H+ + ATP + dTMP <-> ADP + dTDP in the cytosol. ATP:dTMP phosphotransferase (EC 2.7.4.12, 2.7.4.13, 2.7.4.9), no gene assigned. KEGG R02094; MetaNetX MNXR97804.
- ATP + dTDP <-> ADP + TTP in the cytosol. ATP:dTDP phosphotransferase (EC 2.7.4.6), no gene assigned. KEGG R02093; MetaNetX MNXR101937.
- H2O + XTP -> PPi + 2 H+ + XMP in the cytosol. XTP pyrophosphohydrolase (EC 3.6.1.9, 3.6.1.19), no gene assigned. KEGG R02720; MetaNetX MNXR102051.
- H2O + Deamido-NAD -> 2 H+ + AMP + Nicotinate ribonucleotide in the cytosol. Deamino-NAD+ nucleotidohydrolase (EC 3.6.1.22), no gene assigned. KEGG R03004; MetaNetX MNXR97624.
- H2O + Dephospho-CoA -> 2 H+ + AMP + Phosphopantetheine in the cytosol. Dephospho-CoA nucleotidohydrolase (EC 3.6.1.9, 3.6.1.19), no gene assigned. KEGG R03036; MetaNetX MNXR97763.
- ATP + dIDP <-> ADP + dITP in the cytosol. ATP:dIDP phosphotransferase (EC 2.7.4.6), no gene assigned. KEGG R03530; MetaNetX MNXR101934.
- H2O + dITP -> PPi + 2 H+ + dIMP in the cytosol. 2'-Deoxyinosine-5'-triphosphate pyrophosphohydrolase (EC 3.6.1.9, 3.6.1.19), no gene assigned. KEGG R03531; MetaNetX MNXR102050.
- H2O + Dinucleotide -> 2 Mononucleotide in the cytosol. Dinucleotide nucleotidohydrolase (EC 3.6.1.9, 3.6.1.19), no gene assigned. KEGG R00056; MetaNetX MNXR106363.
- H2O + 6-Thioinosine-5'-triphosphate -> PPi + H+ + 6-Thioinosine 5'-monophosphate in the cytosol. inosine triphosphate pyrophosphatase (EC 3.6.1.9, 3.6.1.19), no gene assigned. KEGG R08243; MetaNetX MNXR111800.
- ATP + dADP <-> ADP + dATP in the cytosol. ATP:dADP phosphotransferase (EC 2.7.4.6), no gene assigned. KEGG R01137; MetaNetX MNXR101940.
- H2O + dGTP -> PPi + 2 H+ + dGMP in the cytosol. 2'-Deoxyguanosine 5'-triphosphate diphosphohydrolase (EC 3.6.1.9, 3.6.1.19), no gene assigned. KEGG R01855; MetaNetX MNXR102049.
- ATP + dGDP <-> ADP + dGTP in the cytosol. ATP:dGDP phosphotransferase (EC 2.7.4.6), no gene assigned. KEGG R01857; MetaNetX MNXR96118.
- H+ + ATP + dUMP <-> ADP + dUDP in the cytosol. ATP:dUMP phosphotransferase (EC 2.7.4.12, 2.7.4.13, 2.7.4.9), no gene assigned. KEGG R02098; MetaNetX MNXR105160.
- ATP + dUDP <-> ADP + dUTP in the cytosol. ATP:dUDP phosphotransferase (EC 2.7.4.6), no gene assigned. KEGG R02331; MetaNetX MNXR101938.
- H2O + dUTP -> PPi + 2 H+ + dUMP in the cytosol. dUTP nucleotidohydrolase (EC 3.6.1.9, 3.6.1.19), no gene assigned. KEGG R02100; MetaNetX MNXR97822.
- ATP + dCDP <-> ADP + dCTP in the cytosol. ATP:dCDP phosphotransferase (EC 2.7.4.6), no gene assigned. KEGG R02326; MetaNetX MNXR101939.
- ADP + trdrd -> H2O + dADP + trdox in the cytosol. 2'-Deoxyadenosine 5'-diphosphate:oxidized-thioredoxin 2'-oxidoreductase (EC 1.17.4.1), encoded by NZ_CP043808_1_1506321_1504006. KEGG R02017; MetaNetX MNXR104060.
- H2O + trdox + 2'-Deoxyribonucleoside diphosphate <-> trdrd + Ribonucleoside diphosphate in the cytosol. 2'-Deoxyribonucleoside diphosphate:oxidized-thioredoxin 2'-oxidoreductase (EC 1.17.4.1), encoded by NZ_CP043808_1_1506321_1504006. KEGG R04294; MetaNetX MNXR108790.
- GDP + trdrd -> H2O + dGDP + trdox in the cytosol. 2'-Deoxyguanosine 5'-diphosphate:oxidized-thioredoxin 2'-oxidoreductase (EC 1.17.4.1), encoded by NZ_CP043808_1_1506321_1504006. KEGG R02019; MetaNetX MNXR104062.
- UDP + trdrd -> H2O + dUDP + trdox in the cytosol. 2'-Deoxyuridine 5'-diphosphate:oxidized-thioredoxin 2'-oxidoreductase (EC 1.17.4.1), encoded by NZ_CP043808_1_1506321_1504006. KEGG R02018; MetaNetX MNXR104066.
- CDP + trdrd -> H2O + dCDP + trdox in the cytosol. 2'-Deoxycytidine diphosphate:oxidized-thioredoxin 2'-oxidoreductase (EC 1.17.4.1), encoded by NZ_CP043808_1_1506321_1504006. KEGG R02024; MetaNetX MNXR104064.